Pentose and glucuronate interconversions in Kangiella koreensis (strain DSM 16069 / KCTC 12182 / SW-125)
Subsystem of Path2Models BMID000000140461, a genome-scale metabolic model of Kangiella koreensis (strain DSM 16069 / KCTC 12182 / SW-125). It holds 2 reactions and 3 genes.
The model assigns no subsystems; reactions are grouped by the KEGG pathway of their KEGG reaction, so a group may be only a fragment of its pathway. Arrows are two-way because the pipeline did not curate directions.

reaction | equation | compartment | EC | gene rule | PMID
D-Ribulose-5-phosphate 3-epimerase | D-xylulose 5-phosphate(2-) <-> D-ribulose 5-phosphate(2-) | intracellular | 5.1.3.1 | Kkor_0151 or MetaCyc_GHCO_151_MONOMER | -
2,5-dioxopentanoate:NADP+ 5-oxidoreductase | H2O + NADP(+) + 2,5-dioxopentanoate <-> 2 H(+) + 2-oxoglutarate + NADPH | intracellular | 1.2.1.-, 1.2.1.26, 1.2.1.3 | Kkor_1134 | -